AGORA2 Streptococcus agalactiae CCUG 44140: Methionine and cysteine metabolism
Organism: Streptococcus agalactiae CCUG 44140
24 reactions and 31 genes.

1. homoserine O-trans-acetylase, EC 2.3.1.31
   Acetyl-CoA + L-homoserine ⇌ O-Acetyl-L-homoserine + CoA  (cytosol)
   MetaNetX MNXR3046

2. O-Acetyl-L-homoserine acetate-lyase, EC 2.5.1.49
   O-Acetyl-L-homoserine + Reduced thioredoxin + thiosulfate(2-) ⇌ Acetate + H+ + L-homocysteine + Sulfite + Oxidized thioredoxin  (cytosol)
   MetaNetX MNXR93985

3. cysteine synthase (Thiosulfate), EC 2.5.1.47
   O-Acetyl-L-serine + Reduced thioredoxin + thiosulfate(2-) ⇌ Acetate + L-cysteine + H+ + Sulfite + Oxidized thioredoxin  (cytosol)
   Genes: SAG0073_RS111615
   MetaNetX MNXR82091

4. Cysteine Desulfhydrase, EC 4.4.1.1
   L-cysteine + H2O → Hydrogen sulfide + Ammonium + Pyruvate  (cytosol)
   Genes: SAG0073_RS119065 or WP_000568324.1
   MetaNetX MNXR82085

5. cysteine synthase, EC 2.5.1.47
   O-Acetyl-L-serine + Hydrogen sulfide → Acetate + L-cysteine + H+  (cytosol)
   Genes: 1105265.3.1852_5.peg
   MetaNetX MNXR30965

6. 3-sulfolactate bisulfite-lyase
   3-Sulfolactate ⇌ H+ + Pyruvate + Sulfite  (cytosol)
   Genes: SAG0073_RS117335 or gloA [WP_001116199.1]

7. 3-Mercaptopyruvate:Cyanide Sulfurtransferase, EC 2.8.1.2
   3-mercaptopyruvate + Sulfite → Pyruvate + thiosulfate(2-)  (cytosol)
   Genes: SAG0073_RS118680 or WP_000009965.1
   Rhea 21743; KEGG R03105

8. L-methionine-S-oxide reductase, reversible, EC 1.8.4.13, 1.8.4.14
   L-Methionine Sulfoxide + Reduced thioredoxin ⇌ H2O + L-methionine + Oxidized thioredoxin  (cytosol)
   Genes: SAG0073_RS117210
   MetaNetX MNXR83306

9. Methionine Adenosyltransferase, EC 2.5.1.6
   ATP + H2O + L-methionine → S-Adenosyl-L-methionine + phosphate + Diphosphate  (cytosol)
   Genes: SAG0073_RS110895 or SAG0073_RS113630
   Rhea 21083; KEGG R00177; MetaNetX MNXR101407

10. Methyltransferase, EC 2.1.1.-
   5 Methyltetrahydropteroyltri L glutamate + S-Adenosyl-L-homocysteine + H+ ⇌ S-Adenosyl-L-methionine + Tetrahydropteroyltri L glutamate  (cytosol)
   Genes: WP_000241559.1 or SAG0073_RS111055
   MetaNetX MNXR29256

11. S-adenosyl-L-methionine:S-adenosyl-L-methionine 3-amino-3-carboxypropyltransferase
   3 S-Adenosyl-L-methionine ⇌ 3 5-Methylthioadenosine + 4 H+ + Nicotianamine  (cytosol)
   Genes: SAG0073_RS111615

12. homocysteine S-methyltransferase, EC 2.1.1.10
   S-Adenosyl-L-methionine + L-homocysteine → S-Adenosyl-L-homocysteine + H+ + L-methionine  (cytosol)
   Genes: 1105265.3.496.peg
   MetaNetX MNXR2929

13. Adenosylhomocysteinase, EC 3.3.1.1
   S-Adenosyl-L-homocysteine + H2O ⇌ Adenosine + L-homocysteine  (cytosol)
   Genes: WP_000158740.1 or WP_000128173.1 or SAG0073_RS116555
   MetaNetX MNXR578

14. Cystathionine Beta-Synthase, EC 4.2.1.22
   L-homocysteine + L-serine → L-cystathionine + H2O  (cytosol)
   Genes: 1105265.3.1852_5.peg
   Rhea 10115; KEGG R01290; MetaNetX MNXR97019

15. cystathionine b-lyase, EC 4.4.1.8
   L-cystathionine + H2O → L-homocysteine + Ammonium + Pyruvate  (cytosol)
   Genes: 1105265.3.305_18.peg
   MetaNetX MNXR93712

16. Homocysteine Methyltransferase, EC 2.1.1.10
   L-homocysteine + S-Methyl-L-methionine → H+ + 2 L-methionine  (cytosol)
   Genes: SAG0073_RS118175 or WP_000532341.1
   MetaNetX MNXR2930

17. 5-MethyltetrahydrofolateL-homocysteine S-methyltransferase, EC 2.1.1.13
   5-Methyltetrahydrofolate + L-homocysteine ⇌ H+ + L-methionine + 5,6,7,8-Tetrahydrofolate  (cytosol)
   MetaNetX MNXR3495

18. 5 methyltetrahydropteroyltriglutamate homocysteine S methyltransferase, EC 2.1.1.14
   5 Methyltetrahydropteroyltri L glutamate + L-homocysteine → L-methionine + Tetrahydropteroyltri L glutamate  (cytosol)
   Genes: 1105265.3.1955_18.peg
   MetaNetX MNXR7613

19. S-adenosylhomocysteine nucleosidase reversible, EC 3.2.2.9
   S-Adenosyl-L-homocysteine + H2O ⇌ Adenine + S-Ribosyl-L-homocysteine  (cytosol)
   Genes: SAG0073_RS117110 and SAG0073_RS117110
   MetaNetX MNXR579

20. S-ribosylhomocysteine cleavage enzyme, EC 4.4.1.21
   S-Ribosyl-L-homocysteine → 4,5-dihydroxy-2,3-pentanedione + L-homocysteine  (cytosol)
   Genes: WP_000159885.1 or SAG0073_RS111475
   MetaNetX MNXR4623

21. 3-Mercaptolactate:NAD+ Oxidoreductase, EC 1.1.1.27
   3-Mercaptolactate + NAD+ ⇌ H+ + 3-mercaptopyruvate + NADH  (cytosol)
   Genes: SAG0073_RS115595 or WP_000197060.1 or QOR44_RS04470 [WP_000127487.1] or SAG0073_RS114105
   MetaNetX MNXR69411

22. 3-Mercaptopyruvate Sulfurtransferase, EC 2.8.1.2
   hydrogen cyanide + 3-mercaptopyruvate → H+ + Pyruvate + thiocyanate  (cytosol)
   Genes: SAG0073_RS118680 or WP_000009965.1
   KEGG R03106; MetaNetX MNXR101422

23. Serine acetyltransferase (EC 2.3.1.30)
   Acetyl-CoA + L-serine → O-Acetyl-L-serine + CoA  (cytosol)
   Genes: 1105265.3.1269_1.peg
   MetaNetX MNXR4808

24. L-Serine Ammonia-Lyase Ec:4.3.1.17
   L-serine → Ammonium + Pyruvate  (cytosol)
   Genes: SAG0073_RS119730 and SAG0073_RS119725
   MetaNetX MNXR84190